One subsystem of Path2Models BMID000000141459, a genome-scale metabolic model of Escherichia coli O111:H- (strain 11128 / EHEC): 35 reactions and 30 genes.
The model assigns no subsystems; reactions are grouped by the KEGG pathway of their KEGG reaction, so a group may be only a fragment of its pathway. Arrows are two-way because the pipeline did not curate directions.

- H(+) + palmitoyl-CoA + FAD ⇌ H(+) + FADH2 + (E)-hexadec-2-enoyl-CoA in the intracellular. Palmitoyl-CoA:oxygen 2-oxidoreductase (EC 1.3.3.6, 1.3.8.7, 1.3.8.8, 1.3.8.9, 1.3.99.-, 1.3.99.13, 1.3.99.3), encoded by ECO111_0243. KEGG R01279.
- H2O + (E)-hexadec-2-enoyl-CoA ⇌ (S)-3-hydroxypalmitoyl-CoA in the intracellular. (S)-3-Hydroxyhexadecanoyl-CoA hydro-lyase (EC 4.2.1.17, 4.2.1.74), encoded by ECO111_1787 or ECO111_3088 or ECO111_4672. KEGG R04738.
- H(+) + NADH(2-) + 3-oxopalmitoyl-CoA(4-) ⇌ NAD(+) + (S)-3-hydroxypalmitoyl-CoA in the intracellular. (S)-3-Hydroxyhexadecanoyl-CoA:NAD+ oxidoreductase (EC 1.1.1.211, 1.1.1.35), encoded by ECO111_3088 or ECO111_4672. KEGG R04737.
- H(+) + NADH(2-) + acetoacetyl-CoA(4-) ⇌ (S)-3-hydroxybutanoyl-CoA(4-) + NAD(+) in the intracellular. (S)-3-Hydroxybutanoyl-CoA:NAD+ oxidoreductase (EC 1.1.1.157, 1.1.1.211, 1.1.1.35), encoded by ECO111_3088 or ECO111_4672 or ECO111_1789. KEGG R01975.
- H2O + crotonoyl-CoA(4-) ⇌ (S)-3-hydroxybutanoyl-CoA(4-) in the intracellular. (S)-3-Hydroxybutanoyl-CoA hydro-lyase (EC 4.2.1.-, 4.2.1.116, 4.2.1.17, 4.2.1.55), encoded by ECO111_1787 or ECO111_3088 or ECO111_4672 or MetaCyc_GJCW_1835_MONOMER or MetaCyc_GJCW_4839_MONOMER. KEGG R03026.
- (R)-3-hydroxybutanoyl-CoA(4-) ⇌ (S)-3-hydroxybutanoyl-CoA(4-) in the intracellular. (S)-3-Hydroxybutanoyl-CoA 3-epimerase (EC 5.1.2.3), encoded by ECO111_3088 or ECO111_4672 or MetaCyc_GJCW_4839_MONOMER. KEGG R03276.
- H(+) + NADH(2-) + 3-oxohexanoyl-CoA ⇌ (S)-3-hydroxyhexanoyl-CoA + NAD(+) in the intracellular. (S)-hydroxyhexanoyl-CoA:NAD+ oxidoreductase (EC 1.1.1.211, 1.1.1.35), encoded by ECO111_3088 or ECO111_4672. KEGG R04748.
- H2O + trans-hex-2-enoyl-CoA ⇌ (S)-3-hydroxyhexanoyl-CoA in the intracellular. (S)-Hydroxyhexanoyl-CoA hydro-lyase (EC 4.2.1.-, 4.2.1.17, 4.2.1.74), encoded by ECO111_1787 or ECO111_3088 or ECO111_4672. KEGG R04749.
- H(+) + NADH(2-) + 3-oxooctanoyl-CoA ⇌ (S)-3-hydroxyoctanoyl-CoA + NAD(+) in the intracellular. (S)-hydroxyoctanoyl-CoA:NAD+ oxidoreductase (EC 1.1.1.211, 1.1.1.35), encoded by ECO111_3088 or ECO111_4672. KEGG R04745.
- H2O + trans-oct-2-enoyl-CoA ⇌ (S)-3-hydroxyoctanoyl-CoA in the intracellular. (S)-Hydroxyoctanoyl-CoA hydro-lyase (EC 4.2.1.17, 4.2.1.74), encoded by ECO111_1787 or ECO111_3088 or ECO111_4672. KEGG R04746.
- H(+) + NADH(2-) + 3-oxodecanoyl-CoA ⇌ (S)-3-hydroxydecanoyl-CoA + NAD(+) in the intracellular. (S)-hydroxydecanoyl-CoA:NAD+ oxidoreductase (EC 1.1.1.211, 1.1.1.35), encoded by ECO111_3088 or ECO111_4672. KEGG R04743.
- H2O + trans-dec-2-enoyl-CoA ⇌ (S)-3-hydroxydecanoyl-CoA in the intracellular. (S)-Hydroxydecanoyl-CoA hydro-lyase (EC 4.2.1.17, 4.2.1.74), encoded by ECO111_1787 or ECO111_3088 or ECO111_4672 or MetaCyc_GJCW_1835_MONOMER or MetaCyc_GJCW_4839_MONOMER. KEGG R04744.
- H(+) + NADH(2-) + 3-oxolauroyl-CoA ⇌ (S)-3-hydroxylauroyl-CoA + NAD(+) in the intracellular. (S)-3-hydroxydodecanoyl-CoA:NAD+ oxidoreductase (EC 1.1.1.211, 1.1.1.35), encoded by ECO111_3088 or ECO111_4672. KEGG R04741.
- H2O + trans-dodec-2-enoyl-CoA(4-) ⇌ (S)-3-hydroxylauroyl-CoA in the intracellular. (S)-3-Hydroxydodecanoyl-CoA hydro-lyase (EC 4.2.1.17, 4.2.1.74), encoded by ECO111_1787 or ECO111_3088 or ECO111_4672. KEGG R04170.
- H(+) + NADH(2-) + aldehyde ⇌ NAD(+) + a primary alcohol in the intracellular. primary_alcohol:NAD+ oxidoreductase (EC 1.1.1.1, 1.1.1.71), encoded by ECO111_0392 or ECO111_1568 or ECO111_1868 or ECO111_4409 or MetaCyc_GJCW_402_MONOMER or MetaCyc_GJCW_1923_MONOMER or MetaCyc_GJCW_3275_MONOMER or MetaCyc_GJCW_3971_MONOMER or MetaCyc_GJCW_4899_MONOMER. KEGG R00623, R07326.
- H(+) + NADH(2-) + 3-oxotetradecanoyl-CoA ⇌ (S)-3-hydroxytetradecanoyl-CoA + NAD(+) in the intracellular. (S)-3-Hydroxytetradecanoyl-CoA:NAD+ oxidoreductase (EC 1.1.1.211, 1.1.1.35), encoded by ECO111_3088 or ECO111_4672. KEGG R04739.
- H2O + trans-tetradec-2-enoyl-CoA ⇌ (S)-3-hydroxytetradecanoyl-CoA in the intracellular. (S)-3-Hydroxytetradecanoyl-CoA hydro-lyase (EC 4.2.1.17, 4.2.1.74), encoded by ECO111_1787 or ECO111_3088 or ECO111_4672. KEGG R04740.
- H(+) + 2 a reduced rubredoxin + NAD(+) ⇌ NADH(2-) + 2 an oxidized rubredoxin in the intracellular. rubredoxin:NAD+ oxidoreductase (EC 1.18.1.1, 1.18.1.3, 1.18.1.4), encoded by ECO111_3266. KEGG R02000.
- H2O + aldehyde + NAD(+) ⇌ 2 H(+) + NADH(2-) + fatty acid anion in the intracellular. Aldehyde:NAD+ oxidoreductase (EC 1.2.1.3, 1.2.1.5), encoded by MetaCyc_GJCW_1976_MONOMER or MetaCyc_GJCW_3277_MONOMER or MetaCyc_GJCW_4562_MONOMER. KEGG R00538, R00631.
- H(+) + FADH2 + trans-dec-2-enoyl-CoA ⇌ H(+) + decanoyl-CoA + FAD in the intracellular. Decanoyl-CoA:(acceptor) 2,3-oxidoreductase (EC 1.3.3.6, 1.3.8.7, 1.3.8.8, 1.3.99.-, 1.3.99.13, 1.3.99.3), encoded by ECO111_0243. KEGG R04754.
- CoA + 3-oxolauroyl-CoA ⇌ acetyl-CoA(4-) + decanoyl-CoA in the intracellular. Decanoyl-CoA:acetyl-CoA C-acyltransferase (EC 2.3.1.155, 2.3.1.16, 2.3.1.9), encoded by ECO111_3089 or ECO111_4671. KEGG R04742.
- CoA + 3-oxohexanoyl-CoA ⇌ acetyl-CoA(4-) + butanoyl-CoA in the intracellular. butanoyl-CoA:acetyl-CoA C-butanoyltransferase (EC 2.3.1.155, 2.3.1.16, 2.3.1.9), encoded by ECO111_3573 or ECO111_3089 or ECO111_4671. KEGG R01177.
- CoA + 3-oxooctanoyl-CoA ⇌ acetyl-CoA(4-) + hexanoyl-CoA in the intracellular. Hexanoyl-CoA:acetyl-CoA C-acyltransferase (EC 2.3.1.155, 2.3.1.16, 2.3.1.9), encoded by ECO111_3089 or ECO111_4671. KEGG R04747.
- CoA + 3-oxodecanoyl-CoA ⇌ acetyl-CoA(4-) + octanoyl-CoA(4-) in the intracellular. Octanoyl-CoA:acetyl-CoA C-acyltransferase (EC 2.3.1.155, 2.3.1.16, 2.3.1.9), encoded by ECO111_3089 or ECO111_4671. KEGG R03778.
- CoA + 3-oxotetradecanoyl-CoA ⇌ acetyl-CoA(4-) + lauroyl-CoA(4-) in the intracellular. Lauroyl-CoA:acetyl-CoA C-acyltransferase (EC 2.3.1.155, 2.3.1.16, 2.3.1.9), encoded by ECO111_3089 or ECO111_4671. KEGG R03858.
- CoA + 3-oxopalmitoyl-CoA(4-) ⇌ acetyl-CoA(4-) + myristoyl-CoA(4-) in the intracellular. myristoyl-CoA:acetylCoA C-myristoyltransferase (EC 2.3.1.155, 2.3.1.16, 2.3.1.9), encoded by ECO111_3089 or ECO111_4671. KEGG R03991.
- CoA + acetoacetyl-CoA(4-) ⇌ 2 acetyl-CoA(4-) in the intracellular. Acetyl-CoA:acetyl-CoA C-acetyltransferase (EC 2.3.1.16, 2.3.1.9), encoded by ECO111_3573. KEGG R00238.
- H(+) + myristoyl-CoA(4-) + FAD ⇌ H(+) + FADH2 + trans-tetradec-2-enoyl-CoA in the intracellular. Tetradecanoyl-CoA:(acceptor) 2,3-oxidoreductase (EC 1.3.3.6, 1.3.8.7, 1.3.8.8, 1.3.8.9, 1.3.99.-, 1.3.99.13, 1.3.99.3), encoded by ECO111_0243. KEGG R03990.
- H(+) + lauroyl-CoA(4-) + FAD ⇌ H(+) + FADH2 + trans-dodec-2-enoyl-CoA(4-) in the intracellular. Lauroyl-CoA:(acceptor) 2,3-oxidoreductase (EC 1.3.3.6, 1.3.8.7, 1.3.8.8, 1.3.99.-, 1.3.99.13, 1.3.99.3), encoded by ECO111_0243. KEGG R03857.
- H(+) + octanoyl-CoA(4-) + FAD ⇌ H(+) + FADH2 + trans-oct-2-enoyl-CoA in the intracellular. Octanoyl-CoA:oxygen 2-oxidoreductase (EC 1.3.3.6, 1.3.8.7, 1.3.8.8, 1.3.99.-, 1.3.99.13, 1.3.99.3), encoded by ECO111_0243. KEGG R03777.
- H(+) + FADH2 + trans-hex-2-enoyl-CoA ⇌ H(+) + hexanoyl-CoA + FAD in the intracellular. Hexanoyl-CoA:(acceptor) 2,3-oxidoreductase (EC 1.3.3.6, 1.3.8.1, 1.3.8.7, 1.3.8.8, 1.3.99.-, 1.3.99.13, 1.3.99.2, 1.3.99.3), encoded by ECO111_0243. KEGG R04751.
- H(+) + crotonoyl-CoA(4-) + FADH2 ⇌ H(+) + butanoyl-CoA + FAD in the intracellular. Butanoyl-CoA:oxygen 2-oxidoreductase (EC 1.3.3.6, 1.3.8.1, 1.3.8.7, 1.3.99.-, 1.3.99.2, 1.3.99.3), encoded by ECO111_0243. KEGG R01175.
- ATP + oleate + holo-[acyl-carrier protein] ⇌ diphosphate(3-) + AMP + acyl-[acyl-carrier protein] in the intracellular. Long-chain-fatty-acid:[acyl-carrier-protein] ligase (AMP-forming) (EC 6.2.1.20), encoded by ECO111_3565 or MetaCyc_GJCW_3689_MONOMER. KEGG R01406.
- diphosphate(3-) + AMP + palmitoyl-CoA ⇌ palmitate + CoA + ATP in the intracellular. Palmitate:CoA ligase (AMP-forming) (EC 6.2.1.12, 6.2.1.3), encoded by ECO111_2311 or MetaCyc_GJCW_365_MONOMER or MetaCyc_GJCW_562_MONOMER or MetaCyc_GJCW_2375_MONOMER or MetaCyc_GJCW_3937_MONOMER. KEGG R01280.
- trans,cis-Lauro-2,6-dienoyl-CoA ⇌ cis,cis-3,6-Dodecadienoyl-CoA in the intracellular. cis,cis-3,6-Dodecadienoyl-CoA delta3-cis-delta2-trans-isomerase (EC 5.3.3.8), encoded by ECO111_3088 or ECO111_4672. KEGG R04756.

Genes: ECO111_0243, ECO111_3088, ECO111_4672, ECO111_1789, ECO111_1787, MetaCyc_GJCW_1835_MONOMER, MetaCyc_GJCW_4839_MONOMER, ECO111_3565, MetaCyc_GJCW_3689_MONOMER, ECO111_3573, ECO111_3089, ECO111_4671, ECO111_0392, ECO111_1568, ECO111_1868, ECO111_4409, MetaCyc_GJCW_402_MONOMER, MetaCyc_GJCW_1923_MONOMER, MetaCyc_GJCW_3275_MONOMER, MetaCyc_GJCW_3971_MONOMER, MetaCyc_GJCW_4899_MONOMER, ECO111_2311, MetaCyc_GJCW_365_MONOMER, MetaCyc_GJCW_562_MONOMER, MetaCyc_GJCW_2375_MONOMER, MetaCyc_GJCW_3937_MONOMER, ECO111_3266, MetaCyc_GJCW_1976_MONOMER, MetaCyc_GJCW_3277_MONOMER, MetaCyc_GJCW_4562_MONOMER

Subsystem: Fatty acid degradation